Folate biosynthesis in Xanthomonas axonopodis pv. citri (strain 306)
Subsystem of Path2Models BMID000000141738, a genome-scale metabolic model of Xanthomonas axonopodis pv. citri (strain 306). It holds 29 reactions and 27 genes.
The model assigns no subsystems; reactions are grouped by the KEGG pathway of their KEGG reaction, so a group may be only a fragment of its pathway. Arrows are two-way because the pipeline did not curate directions.

1. dihydrofolate:NAD+ oxidoreductase (MNXR14999_i), EC 1.5.1.3
   H(+) + NADH(2-) + folate <-> dihydrofolate(2-) + NAD(+)  (intracellular)
   Genes: XAC0844

2. 5,6,7,8-tetrahydrofolate:NAD+ oxidoreductase (MNXR14705_i), EC 1.5.1.3
   H(+) + NADH(2-) + dihydrofolate(2-) <-> (6S)-5,6,7,8-tetrahydrofolate + NAD(+)  (intracellular)
   Genes: XAC0844

3. 5,6,7,8-tetrahydrofolate:NAD+ oxidoreductase (MNXR14706_i), EC 1.5.1.3
   2 H(+) + 2 NADH(2-) + folate <-> (6S)-5,6,7,8-tetrahydrofolate + 2 NAD(+)  (intracellular)
   Genes: XAC0844

4. 5,6,7,8-tetrahydrofolate:NADP+ oxidoreductase (MNXR1561_i), EC 1.5.1.3
   H(+) + dihydrofolate(2-) + NADPH <-> NADP(+) + (6S)-5,6,7,8-tetrahydrofolate  (intracellular)
   Genes: XAC0844 or MetaCyc_GH55_844_MONOMER

5. dihydrofolate:NADP+ oxidoreductase (MNXR2269_i), EC 1.5.1.3
   H(+) + NADPH + folate <-> dihydrofolate(2-) + NADP(+)  (intracellular)
   Genes: XAC0844

6. 7,8-dihydropteroate:L-glutamate ligase (ADP-forming) (MNXR32670_i), EC 6.3.2.12, 6.3.2.17
   H(+) + dihydrofolate(2-) + ADP + phosphate <-> ATP + L-glutamate + 7,8-dihydropteroate  (intracellular)
   Genes: XAC1029 or MetaCyc_GH55_1029_MONOMER

7. 2-amino-4-hydroxy-6-hydroxymethyl-7,8-dihydropteridine-diphosphate:4-aminobenzoate 2-amino-4-hydroxydihydropteridine-6-methenyltransferase (MNXR55231_i), EC 2.5.1.15
   2-Amino-4-hydroxy-6-hydroxymethyl-7,8-dihydropteridine diphosphate + 4-aminobenzoate <-> diphosphate(3-) + 7,8-dihydropteroate  (intracellular)
   Genes: XAC1733 or MetaCyc_GH55_1733_MONOMER

8. 2-amino-4-hydroxy-6-hydroxymethyl-7,8-dihydropteridine:4-aminobenzoate 2-amino-4-hydroxydihydropteridine-6-methenyltransferase (MNXR1587_i), EC 2.5.1.15
   H2O + 7,8-dihydropteroate <-> 4-aminobenzoate + 2-amino-6-(hydroxymethyl)-7,8-dihydropteridin-4-ol  (intracellular)
   Genes: XAC1733

9. ATP:2-amino-4-hydroxy-6-hydroxymethyl-7,8-dihydropteridine 6'-pyrophosphotransferase (MNXR55638_i), EC 2.7.6.3
   H(+) + 2-Amino-4-hydroxy-6-hydroxymethyl-7,8-dihydropteridine diphosphate + AMP <-> ATP + 2-amino-6-(hydroxymethyl)-7,8-dihydropteridin-4-ol  (intracellular)
   Genes: XAC0686 or XAC1784 or MetaCyc_GH55_686_MONOMER or MetaCyc_GH55_1784_MONOMER

10. 2-amino-4-hydroxy-6-(D-erythro-1,2,3-trihydroxypropyl)-7,8-dihydropteridine glycolaldehyde-lyase (MNXR1567_i), EC 4.1.2.25
   7,8-dihydroneopterin <-> glycolaldehyde + 2-amino-6-(hydroxymethyl)-7,8-dihydropteridin-4-ol  (intracellular)
   Genes: XAC3870 or MetaCyc_GH55_3870_MONOMER

11. 4-amino-4-deoxychorismate pyruvate-lyase (MNXR467_i), EC 4.1.3.38
   H(+) + pyruvate + 4-aminobenzoate <-> 4-amino-4-deoxychorismate(1-)  (intracellular)

12. chorismate:L-glutamine aminotransferase (MNXR30623_i), EC 2.6.1.85
   chorismate(2-) + L-glutamine zwitterion <-> 4-amino-4-deoxychorismate(1-) + L-glutamate  (intracellular)
   Genes: MetaCyc_GH55_2479_MONOMER

13. Tetrahydrofolyl-[Glu](n):L-glutamate gamma-ligase (ADP-forming) (MNXR36005_i), EC 6.3.2.17
   Tetrahydrofolyl-[Glu](n) + ATP + L-glutamate <-> Tetrahydrofolyl-[Glu](n) + ADP + phosphate  (intracellular)
   Genes: XAC1029

14. Tetrahydrofolate:L-glutamate gamma-ligase (ADP-forming) (MNXR55940_i), EC 6.3.2.17
   ATP + (6S)-5,6,7,8-tetrahydrofolate + L-glutamate <-> a tetrahydrofolate-glutamate + ADP + phosphate  (intracellular)
   Genes: XAC1029

15. GTP 8,9-lyase (cyclic pyranopterin monophosphate-forming) (MNXR61132_i), EC 4.1.99.18
   H2O + GTP <-> diphosphate(3-) + cyclic pyranopterin monophosphate hydrate  (intracellular)
   Genes: XAC1097 or XAC1098

16. R09395 (MNXR61133_i)
   cyclic pyranopterin monophosphate hydrate + 2 a sulfur acceptor <-> Molybdopterin  (intracellular)
   Genes: XAC1099 or XAC1100

17. R04638 (MNXR1717_i), EC 3.6.1.-, 3.6.1.n4
   H2O + 7,8-dihydroneopterin 3'-triphosphate(4-) <-> H(+) + diphosphate(3-) + 7,8-dihydroneopterin 3'-phosphate(2-)  (intracellular)

18. R04621 (MNXR1716_i), EC 3.6.1.-
   phosphate + 7,8-dihydroneopterin <-> 7,8-dihydroneopterin 3'-phosphate(2-) + H2O  (intracellular)

19. 5,6,7,8-tetrahydrofolate:NADP+ oxidoreductase (MNXR14707_i), EC 1.5.1.3
   2 H(+) + 2 NADPH + folate <-> 2 NADP(+) + (6S)-5,6,7,8-tetrahydrofolate  (intracellular)
   Genes: XAC0844

20. 7-aminomethyl-7-carbaguanine:NADP+ oxidoreductase (MNXR8748_i), EC 1.7.1.13
   3 H(+) + 7-cyano-7-deazaguanine + 2 NADPH <-> 7-ammoniomethyl-7-deazaguanine + 2 NADP(+)  (intracellular)
   Genes: XAC3846 or MetaCyc_GH55_3846_MONOMER

21. GTP 8,9-hydrolase (MNXR59148_i), EC 3.5.4.16
   H(+) + H2O + GTP <-> Formamidopyrimidine nucleoside triphosphate  (intracellular)
   Genes: XAC4302

22. formamidopyrimidine nucleoside triphosphate amidohydrolase (MNXR59764_i), EC 3.5.4.16
   H2O + Formamidopyrimidine nucleoside triphosphate <-> 2 H(+) + formate + triaminopyrimidine triphosphate  (intracellular)
   Genes: XAC4302

23. 2,5-Diaminopyrimidine nucleoside triphosphate mutase (MNXR59765_i), EC 3.5.4.16
   H(+) + triaminopyrimidine triphosphate <-> 2,5-Diamino-6-(5'-triphosphoryl-3',4'-trihydroxy-2'-oxopentyl)- amino-4-oxopyrimidine  (intracellular)
   Genes: XAC4302

24. 2-Amino-4-hydroxy-6-(erythro-1,2,3-trihydroxypropyl) dihydropteridine triphosphate hydrolase (MNXR59688_i), EC 3.5.4.16
   H(+) + H2O + 7,8-dihydroneopterin 3'-triphosphate(4-) <-> 2,5-Diamino-6-(5'-triphosphoryl-3',4'-trihydroxy-2'-oxopentyl)- amino-4-oxopyrimidine  (intracellular)
   Genes: XAC4302

25. 7-carboxy-7-carbaguanine:ammonia ligase (ADP-forming) (MNXR19155_i), EC 6.3.4.20
   H(+) + H2O + 7-cyano-7-deazaguanine + ADP + phosphate <-> NH4(+) + ATP + 7-carboxy-7-deazaguanine  (intracellular)
   Genes: XAC3137

26. 6-carboxy-5,6,7,8-tetrahydropterin ammonia-lyase (MNXR61298_i), EC 4.3.99.3
   H(+) + 6-carboxy-5,6,7,8-tetrahydropterin <-> NH4(+) + 7-carboxy-7-deazaguanine  (intracellular)
   Genes: XAC3139

27. 2-Amino-4-hydroxy-6-(erythro-1,2,3-trihydroxypropyl) dihydropteridine triphosphate phosphohydrolase (alkaline optimum) (MNXR603_i), EC 3.1.3.1
   3 H2O + 7,8-dihydroneopterin 3'-triphosphate(4-) <-> 2 H(+) + 3 phosphate + 7,8-dihydroneopterin  (intracellular)
   Genes: XAC2759 or XAC4166 or XAC4167

28. 2-amino-4-hydroxy-6-(erythro-1,2,3-trihydroxypropyl) dihydropteridine triphosphate lyase (MNXR4511_i), EC 4.2.3.12
   H(+) + triphosphate(4-) + 6-pyruvoyl-5,6,7,8-tetrahydropterin <-> H(+) + 7,8-dihydroneopterin 3'-triphosphate(4-)  (intracellular)
   Genes: XAC3614 or MetaCyc_GH55_3614_MONOMER

29. 7,8-dihydroneopterin 3'-triphosphate acetaldehyde-lyase (6-carboxy-5,6,7,8-tetrahydropterin and triphosphate-forming) (MNXR19140_i), EC 4.1.2.50
   H(+) + H2O + 7,8-dihydroneopterin 3'-triphosphate(4-) <-> 2 H(+) + 6-carboxy-5,6,7,8-tetrahydropterin + triphosphate(4-) + acetaldehyde  (intracellular)
   Genes: XAC3614

Genes: XAC0844, MetaCyc_GH55_844_MONOMER, XAC1029, MetaCyc_GH55_1029_MONOMER, XAC1733, MetaCyc_GH55_1733_MONOMER, XAC0686, XAC1784, MetaCyc_GH55_686_MONOMER, MetaCyc_GH55_1784_MONOMER, XAC3870, MetaCyc_GH55_3870_MONOMER, XAC4302, XAC2759, XAC4166, XAC4167, XAC3614, MetaCyc_GH55_3614_MONOMER, XAC1097, XAC1098, XAC1099, XAC1100, XAC3139, XAC3137, XAC3846, MetaCyc_GH55_3846_MONOMER, MetaCyc_GH55_2479_MONOMER